A KEGG organism pathway
Organism: Pyrococcus furiosus DSM 3638 (Prokaryotes > Archaea > Methanobacteriota > Pyrococcus) (part 2 of 4)
Derived from the reference map by orthology, which does not show that the pathway is active here.

## Reaction sequence 21
Step 2: 3-Phosphonooxypyruvate <=> O-Phospho-L-serine. O-Phospho-L-serine + 2-Oxoglutarate <=> 3-Phosphonooxypyruvate + L-Glutamate (R04173, EC 2.6.1.52). Catalysed by phosphoserine transaminase: PF1472.
Step 3: O-Phospho-L-serine <=> L-Serine. O-Phospho-L-serine + H2O <=> L-Serine + Orthophosphate (R00582, EC 3.1.3.3). Catalysed by phosphoserine phosphatase: PF1921.

## Reaction sequence 22
Step 1: Dimethylallyl diphosphate + Isopentenyl diphosphate <=> Geranyl diphosphate. Dimethylallyl diphosphate + Isopentenyl diphosphate <=> Diphosphate + Geranyl diphosphate (R01658, EC 2.5.1.1). Catalysed by geranylgeranyl diphosphate synthase, type I: PF1102.
Step 2: Geranyl diphosphate + Isopentenyl diphosphate <=> trans,trans-Farnesyl diphosphate. Geranyl diphosphate + Isopentenyl diphosphate <=> Diphosphate + trans,trans-Farnesyl diphosphate (R02003, EC 2.5.1.10). Catalysed by geranylgeranyl diphosphate synthase, type I: PF1102.
Step 3: trans,trans-Farnesyl diphosphate + Isopentenyl diphosphate <=> Geranylgeranyl diphosphate. trans,trans-Farnesyl diphosphate + Isopentenyl diphosphate <=> Diphosphate + Geranylgeranyl diphosphate (R02061, EC 2.5.1.29). Catalysed by geranylgeranyl diphosphate synthase, type I: PF1102.

## Reaction sequence 23
Step 1: D-Fructose 6-phosphate <=> D-arabino-Hex-3-ulose 6-phosphate. D-arabino-Hex-3-ulose 6-phosphate <=> D-Fructose 6-phosphate (R05339, EC 5.3.1.27). Catalysed by 3-hexulose-6-phosphate synthase / 6-phospho-3-hexuloisomerase: PF0220.
Step 2: D-arabino-Hex-3-ulose 6-phosphate <=> D-Ribulose 5-phosphate. D-Ribulose 5-phosphate + Formaldehyde <=> D-arabino-Hex-3-ulose 6-phosphate (R05338, EC 4.1.2.43). Catalysed by 3-hexulose-6-phosphate synthase / 6-phospho-3-hexuloisomerase: PF0220.
Step 3: D-Ribulose 5-phosphate <=> D-Ribose 5-phosphate. D-Ribose 5-phosphate <=> D-Ribulose 5-phosphate (R01056, EC 5.3.1.6). Catalysed by ribose 5-phosphate isomerase A: PF1258.

## Reaction sequence 24
Step 1: Carbamoyl phosphate + L-Ornithine <=> L-Citrulline. Carbamoyl phosphate + L-Ornithine <=> Orthophosphate + L-Citrulline (R01398, EC 2.1.3.3). Catalysed by ornithine carbamoyltransferase: PF0594.
Step 2: L-Citrulline + L-Aspartate <=> N-(L-Arginino)succinate. ATP + L-Citrulline + L-Aspartate <=> AMP + Diphosphate + N-(L-Arginino)succinate (R01954, EC 6.3.4.5). Catalysed by argininosuccinate synthase: PF0207.
Step 3: N-(L-Arginino)succinate <=> L-Arginine + Fumarate. N-(L-Arginino)succinate <=> Fumarate + L-Arginine (R01086, EC 4.3.2.1). Catalysed by argininosuccinate lyase: PF0208.

## Reaction sequence 25
Step 1: D-Fructose 6-phosphate <=> D-Mannose 6-phosphate. D-Mannose 6-phosphate <=> D-Fructose 6-phosphate (R00772, EC 5.3.1.8). Catalysed by mannose-1-phosphate guanylyltransferase / mannose-6-phosphate isomerase: PF0589.
Step 2: D-Mannose 6-phosphate <=> D-Mannose 1-phosphate (R01818, EC 5.4.2.8). Catalysed by phosphomannomutase / phosphoglucomutase: PF0588.
Step 3: D-Mannose 1-phosphate <=> GDP-mannose. GTP + D-Mannose 1-phosphate <=> Diphosphate + GDP-mannose (R00885, EC 2.7.7.13). Catalysed by mannose-1-phosphate guanylyltransferase: PF0868, PF1728; mannose-1-phosphate guanylyltransferase / mannose-6-phosphate isomerase: PF0589.

## Reaction sequence 26
Step 1: alpha-D-Galactose <=> alpha-D-Galactose 1-phosphate. ATP + alpha-D-Galactose <=> ADP + alpha-D-Galactose 1-phosphate (R01092, EC 2.7.1.6). Catalysed by galactokinase: PF0445.
Step 2: alpha-D-Galactose 1-phosphate <=> UDP-alpha-D-galactose. UDP-glucose + alpha-D-Galactose 1-phosphate <=> D-Glucose 1-phosphate + UDP-alpha-D-galactose (R00955, EC 2.7.7.12). Catalysed by UDPglucose--hexose-1-phosphate uridylyltransferase: PF0441.

## Reaction sequence 27
Step 1: UDP-N-acetyl-alpha-D-glucosamine <=> UDP-N-acetyl-D-mannosamine (R00420, EC 5.1.3.14). Catalysed by UDP-N-acetylglucosamine 2-epimerase (non-hydrolysing): PF1630.
Step 2: UDP-N-acetyl-D-mannosamine <=> UDP-N-acetyl-D-mannosaminouronate. UDP-N-acetyl-D-mannosamine + 2 NAD+ + H2O <=> UDP-N-acetyl-D-mannosaminouronate + 2 NADH + 2 H+ (R03317, EC 1.1.1.336). Catalysed by UDP-N-acetyl-D-mannosaminuronic acid dehydrogenase: PF1631.

## Reaction sequence 28 (genes listed for only part of it)
Step 1: CO2 + D-Ribulose 1,5-bisphosphate <=> 3-Phospho-D-glycerate. D-Ribulose 1,5-bisphosphate + CO2 + H2O <=> 2 3-Phospho-D-glycerate (R00024, EC 4.1.1.39). Catalysed by ribulose-bisphosphate carboxylase large chain: PF1156.
Step 2: 3-Phospho-D-glycerate <=> 3-Phospho-D-glyceroyl phosphate. Reaction R01512 (PF1057), as in step 7 of reaction sequence 1.
Step 3: 3-Phospho-D-glyceroyl phosphate <=> D-Glyceraldehyde 3-phosphate. Reaction R01061 (PF1874), as in step 6 of reaction sequence 1. Alternatively: Reaction R01063 (PF1874), as in step 6 of reaction sequence 1.
Step 4: D-Glyceraldehyde 3-phosphate <=> Glycerone phosphate. Reaction R01015 (PF1920), as in step 5 of reaction sequence 1.
Step 5: D-Glyceraldehyde 3-phosphate + Glycerone phosphate <=> D-Fructose 1,6-bisphosphate. Reaction R01068 (PF0613, PF1956), as in step 4 of reaction sequence 1.
Step 6: D-Fructose 1,6-bisphosphate <=> D-Fructose 6-phosphate. Reaction R00762 (PF0613), as in step 8 of reaction sequence 2.
Step 7: D-Fructose 6-phosphate + D-Glyceraldehyde 3-phosphate <=> D-Erythrose 4-phosphate + D-Xylulose 5-phosphate (R01067, EC 2.2.1.1). Catalysed by transketolase: PF1688, PF1689.
Step 8: D-Erythrose 4-phosphate + Glycerone phosphate <=> Sedoheptulose 1,7-bisphosphate. Sedoheptulose 1,7-bisphosphate <=> Glycerone phosphate + D-Erythrose 4-phosphate (R01829, EC 4.1.2.13). Catalysed by fructose-bisphosphate aldolase, class I: PF1956.
Step 9: From the product of step 7: D-Erythrose 4-phosphate + D-Fructose 6-phosphate <=> Sedoheptulose 7-phosphate + D-Glyceraldehyde 3-phosphate. Reaction R08575. No gene is listed for this step.
Step 10: From the product of step 8: Sedoheptulose 1,7-bisphosphate <=> Sedoheptulose 7-phosphate. Reaction R01845. No gene is listed for this step.
Step 11: Sedoheptulose 7-phosphate + D-Glyceraldehyde 3-phosphate <=> D-Ribose 5-phosphate + D-Xylulose 5-phosphate (R01641, EC 2.2.1.1). Catalysed by transketolase: PF1688, PF1689.
Step 12: D-Ribose 5-phosphate <=> D-Ribulose 5-phosphate. Reaction R01056 (PF1258), as in step 3 of reaction sequence 23.
Step 13: From the product of step 11: D-Xylulose 5-phosphate <=> D-Ribulose 5-phosphate. Reaction R01529. No gene is listed for this step.
Step 14: D-Ribulose 5-phosphate <=> D-Ribulose 1,5-bisphosphate. Reaction R01523. No gene is listed for this step.

## Reaction sequence 29 (genes listed for only part of it)
Step 1: 5-Phospho-alpha-D-ribose 1-diphosphate + L-Glutamine <=> 5-Phosphoribosylamine. 5-Phosphoribosylamine + Diphosphate + L-Glutamate <=> L-Glutamine + 5-Phospho-alpha-D-ribose 1-diphosphate + H2O (R01072, EC 2.4.2.14). Catalysed by amidophosphoribosyltransferase: PF0154.
Step 2: 5-Phosphoribosylamine <=> 5'-Phosphoribosylglycinamide. ATP + 5-Phosphoribosylamine + Glycine <=> ADP + Orthophosphate + 5'-Phosphoribosylglycinamide (R04144, EC 6.3.4.13). Catalysed by phosphoribosylamine---glycine ligase: PF0422.
Step 3: 5'-Phosphoribosylglycinamide <=> 5'-Phosphoribosyl-N-formylglycinamide. Formate + ATP + 5'-Phosphoribosylglycinamide <=> ADP + Orthophosphate + 5'-Phosphoribosyl-N-formylglycinamide (R06974, EC 6.3.1.21). Catalysed by phosphoribosylglycinamide formyltransferase 2: PF0430.
Step 4: 5'-Phosphoribosyl-N-formylglycinamide <=> 2-(Formamido)-N1-(5'-phosphoribosyl)acetamidine. ATP + 5'-Phosphoribosyl-N-formylglycinamide + L-Glutamine + H2O <=> ADP + Orthophosphate + 2-(Formamido)-N1-(5'-phosphoribosyl)acetamidine + L-Glutamate (R04463, EC 6.3.5.3). Catalysed by phosphoribosylformylglycinamidine synthase subunit PurS: PF0197; phosphoribosylformylglycinamidine synthase subunit PurQ / glutaminase: PF0198; phosphoribosylformylglycinamidine synthase subunit PurL: PF0199.
Step 5: 2-(Formamido)-N1-(5'-phosphoribosyl)acetamidine <=> Aminoimidazole ribotide. ATP + 2-(Formamido)-N1-(5'-phosphoribosyl)acetamidine <=> ADP + Orthophosphate + Aminoimidazole ribotide (R04208, EC 6.3.3.1). Catalysed by phosphoribosylformylglycinamidine cyclo-ligase: PF0431.
Step 6: Aminoimidazole ribotide <=> 5-Carboxyamino-1-(5-phospho-D-ribosyl)imidazole. ATP + Aminoimidazole ribotide + HCO3- <=> ADP + Orthophosphate + 5-Carboxyamino-1-(5-phospho-D-ribosyl)imidazole (R07404, EC 6.3.4.18). Catalysed by 5-(carboxyamino)imidazole ribonucleotide synthase: PF0426.
Step 7: 5-Carboxyamino-1-(5-phospho-D-ribosyl)imidazole <=> 1-(5-Phospho-D-ribosyl)-5-amino-4-imidazolecarboxylate (R07405, EC 5.4.99.18). Catalysed by 5-(carboxyamino)imidazole ribonucleotide mutase: PF0427.
Step 8: 1-(5-Phospho-D-ribosyl)-5-amino-4-imidazolecarboxylate <=> 1-(5'-Phosphoribosyl)-5-amino-4-(N-succinocarboxamide)-imidazole. ATP + 1-(5-Phospho-D-ribosyl)-5-amino-4-imidazolecarboxylate + L-Aspartate <=> ADP + Orthophosphate + 1-(5'-Phosphoribosyl)-5-amino-4-(N-succinocarboxamide)-imidazole (R04591, EC 6.3.2.6). Catalysed by phosphoribosylaminoimidazole-succinocarboxamide synthase: PF0153.
Step 9: 1-(5'-Phosphoribosyl)-5-amino-4-(N-succinocarboxamide)-imidazole <=> 1-(5'-Phosphoribosyl)-5-amino-4-imidazolecarboxamide. 1-(5'-Phosphoribosyl)-5-amino-4-(N-succinocarboxamide)-imidazole <=> Fumarate + 1-(5'-Phosphoribosyl)-5-amino-4-imidazolecarboxamide (R04559, EC 4.3.2.2). Catalysed by adenylosuccinate lyase: PF0667.
Step 10: 1-(5'-Phosphoribosyl)-5-amino-4-imidazolecarboxamide <=> 1-(5'-Phosphoribosyl)-5-formamido-4-imidazolecarboxamide. Formate + ATP + 1-(5'-Phosphoribosyl)-5-amino-4-imidazolecarboxamide <=> ADP + Orthophosphate + 1-(5'-Phosphoribosyl)-5-formamido-4-imidazolecarboxamide (R06975, EC 6.3.4.23). Catalysed by 5-formaminoimidazole-4-carboxamide-1-(beta)-D-ribofuranosyl 5'-monophosphate synthetase: PF0421, PF1517.
Step 11: 1-(5'-Phosphoribosyl)-5-formamido-4-imidazolecarboxamide <=> IMP. Reaction R01127. No gene is listed for this step.

## Reaction sequence 30 (genes listed for only part of it)
Step 1: Pyruvate <=> (S)-2-Acetolactate. (S)-2-Acetolactate + CO2 <=> 2 Pyruvate (R00226, EC 2.2.1.6). Catalysed by acetolactate synthase I/II/III large subunit: PF0935.
Step 2: (S)-2-Acetolactate <=> 3-Hydroxy-3-methyl-2-oxobutanoic acid (R05071, EC 1.1.1.86). Catalysed by ketol-acid reductoisomerase: PF0936.
Step 3: 3-Hydroxy-3-methyl-2-oxobutanoic acid => (R)-2,3-Dihydroxy-3-methylbutanoate. (R)-2,3-Dihydroxy-3-methylbutanoate + NADP+ <=> 3-Hydroxy-3-methyl-2-oxobutanoic acid + NADPH + H+ (R04440, EC 1.1.1.86). Catalysed by ketol-acid reductoisomerase: PF0936.
* Alternative to steps 2-3: (S)-2-Acetolactate => (R)-2,3-Dihydroxy-3-methylbutanoate. (R)-2,3-Dihydroxy-3-methylbutanoate + NADP+ <=> (S)-2-Acetolactate + NADPH + H+ (R04439, EC 1.1.1.86). Catalysed by ketol-acid reductoisomerase: PF0936.
Step 4: (R)-2,3-Dihydroxy-3-methylbutanoate <=> 3-Methyl-2-oxobutanoic acid. (R)-2,3-Dihydroxy-3-methylbutanoate <=> 3-Methyl-2-oxobutanoic acid + H2O (R04441, EC 4.2.1.9). Catalysed by dihydroxy-acid dehydratase: PF0942.
Step 5: 3-Methyl-2-oxobutanoic acid <=> L-Valine. Reaction R01214. No gene is listed for this step.
Step 6: New starting compound: 2-Oxobutanoate <=> (S)-2-Aceto-2-hydroxybutanoate. Pyruvate + 2-Oxobutanoate <=> (S)-2-Aceto-2-hydroxybutanoate + CO2 (R08648, EC 2.2.1.6). Catalysed by acetolactate synthase I/II/III large subunit: PF0935.
Step 7: (S)-2-Aceto-2-hydroxybutanoate <=> (R)-3-Hydroxy-3-methyl-2-oxopentanoate (R05069, EC 1.1.1.86). Catalysed by ketol-acid reductoisomerase: PF0936.
Step 8: (R)-3-Hydroxy-3-methyl-2-oxopentanoate => (R)-2,3-Dihydroxy-3-methylpentanoate. (R)-2,3-Dihydroxy-3-methylpentanoate + NADP+ <=> (R)-3-Hydroxy-3-methyl-2-oxopentanoate + NADPH + H+ (R05068, EC 1.1.1.86). Catalysed by ketol-acid reductoisomerase: PF0936.
Step 9: (R)-2,3-Dihydroxy-3-methylpentanoate <=> (S)-3-Methyl-2-oxopentanoic acid. (R)-2,3-Dihydroxy-3-methylpentanoate <=> (S)-3-Methyl-2-oxopentanoic acid + H2O (R05070, EC 4.2.1.9). Catalysed by dihydroxy-acid dehydratase: PF0942.
Step 10: (S)-3-Methyl-2-oxopentanoic acid <=> L-Isoleucine. Reaction R02199. No gene is listed for this step.

## Reaction sequence 31 (genes listed for only part of it)
Step 1: 5-Phospho-alpha-D-ribose 1-diphosphate <=> 1-(5-Phospho-D-ribosyl)-ATP. 1-(5-Phospho-D-ribosyl)-ATP + Diphosphate <=> ATP + 5-Phospho-alpha-D-ribose 1-diphosphate (R01071, EC 2.4.2.17). Catalysed by ATP phosphoribosyltransferase: PF1658; ATP phosphoribosyltransferase regulatory subunit: PF1657.
Step 2: 1-(5-Phospho-D-ribosyl)-ATP <=> Phosphoribosyl-AMP. 1-(5-Phospho-D-ribosyl)-ATP + H2O <=> Phosphoribosyl-AMP + Diphosphate (R04035, EC 3.6.1.31). Catalysed by phosphoribosyl-AMP cyclohydrolase / phosphoribosyl-ATP pyrophosphohydrolase: PF1664.
Step 3: Phosphoribosyl-AMP <=> 5-(5-Phospho-D-ribosylaminoformimino)-1-(5-phosphoribosyl)-imidazole-4-carboxamide. Phosphoribosyl-AMP + H2O <=> 5-(5-Phospho-D-ribosylaminoformimino)-1-(5-phosphoribosyl)-imidazole-4-carboxamide (R04037, EC 3.5.4.19). Catalysed by phosphoribosyl-AMP cyclohydrolase / phosphoribosyl-ATP pyrophosphohydrolase: PF1664.
Step 4: 5-(5-Phospho-D-ribosylaminoformimino)-1-(5-phosphoribosyl)-imidazole-4-carboxamide <=> N-(5'-Phospho-D-1'-ribulosylformimino)-5-amino-1-(5''-phospho-D-ribosyl)-4-imidazolecarboxamide (R04640, EC 5.3.1.16). Catalysed by phosphoribosylformimino-5-aminoimidazole carboxamide ribotide isomerase: PF1662.
Step 5: N-(5'-Phospho-D-1'-ribulosylformimino)-5-amino-1-(5''-phospho-D-ribosyl)-4-imidazolecarboxamide <=> D-erythro-1-(Imidazol-4-yl)glycerol 3-phosphate. N-(5'-Phospho-D-1'-ribulosylformimino)-5-amino-1-(5''-phospho-D-ribosyl)-4-imidazolecarboxamide + L-Glutamine <=> D-erythro-1-(Imidazol-4-yl)glycerol 3-phosphate + 1-(5'-Phosphoribosyl)-5-amino-4-imidazolecarboxamide + L-Glutamate (R04558, EC 4.3.2.10). Catalysed by imidazole glycerol-phosphate synthase subunit HisF: PF1663; imidazole glycerol-phosphate synthase subunit HisH: PF1661.
Step 6: D-erythro-1-(Imidazol-4-yl)glycerol 3-phosphate <=> 3-(Imidazol-4-yl)-2-oxopropyl phosphate. D-erythro-1-(Imidazol-4-yl)glycerol 3-phosphate <=> 3-(Imidazol-4-yl)-2-oxopropyl phosphate + H2O (R03457, EC 4.2.1.19). Catalysed by imidazoleglycerol-phosphate dehydratase: PF1660.
Step 7: 3-(Imidazol-4-yl)-2-oxopropyl phosphate <=> L-Histidinol phosphate. L-Histidinol phosphate + 2-Oxoglutarate <=> 3-(Imidazol-4-yl)-2-oxopropyl phosphate + L-Glutamate (R03243, EC 2.6.1.9). Catalysed by histidinol-phosphate aminotransferase: PF0293, PF1665.
Step 8: L-Histidinol phosphate <=> L-Histidinol. Reaction R03013. No gene is listed for this step.
Step 9: L-Histidinol <=> L-Histidinal. L-Histidinol + NAD+ <=> L-Histidinal + NADH + H+ (R03012, EC 1.1.1.23). Catalysed by histidinol dehydrogenase: PF1659.
Step 10: L-Histidinal <=> L-Histidine. L-Histidinal + H2O + NAD+ <=> L-Histidine + NADH + H+ (R01163, EC 1.1.1.23). Catalysed by histidinol dehydrogenase: PF1659.

## Reaction sequence 32 (genes listed for only part of it)
Step 1: Acetyl-CoA + Oxaloacetate <=> Citrate. Reaction R00351 (PF0203), as in step 1 of reaction sequence 7.
Step 2: Citrate <=> Isocitrate. Reaction R01325 (PF0201), as in step 2 of reaction sequence 7. Then: Reaction R01900 (PF0201), as in step 2 of reaction sequence 7. Alternatively: Reaction R01324 (PF0201), as in step 2 of reaction sequence 7.
Step 3: Isocitrate <=> 2-Oxoglutarate. Reaction R01899 (PF0202), as in step 3 of reaction sequence 7. Then: Reaction R00268 (PF0202), as in step 3 of reaction sequence 7. Alternatively: Reaction R00267 (PF0202), as in step 3 of reaction sequence 7.
Step 4: 2-Oxoglutarate + Enzyme N6-(lipoyl)lysine => [Dihydrolipoyllysine-residue succinyltransferase] S-succinyldihydrolipoyllysine. Reaction R00621 then R03316 or R01700. No gene is listed for this step.
Step 5: [Dihydrolipoyllysine-residue succinyltransferase] S-succinyldihydrolipoyllysine => Succinyl-CoA + Enzyme N6-(dihydrolipoyl)lysine. Reaction R02570. No gene is listed for this step.
Step 6: Enzyme N6-(dihydrolipoyl)lysine <=> Enzyme N6-(lipoyl)lysine. Reaction R07618. No gene is listed for this step.
* Alternative to steps 4-5: 2-Oxoglutarate <=> Succinyl-CoA. 2 Reduced ferredoxin + Succinyl-CoA + CO2 + 2 H+ <=> 2 Oxidized ferredoxin + 2-Oxoglutarate + CoA (R01197, EC 1.2.7.11, 1.2.7.3). Catalysed by 2-oxoglutarate/2-oxoacid ferredoxin oxidoreductase subunit alpha: PF0754, PF1768, PF1771; 2-oxoglutarate/2-oxoacid ferredoxin oxidoreductase subunit beta: PF0753, PF1769, PF1772; 2-oxoglutarate ferredoxin oxidoreductase subunit delta: PF1767; 2-oxoglutarate ferredoxin oxidoreductase subunit gamma: PF1770, PF1773.
Step 7: Succinyl-CoA <=> Succinate. Reaction R00405 or R00432 or R00727 or R10343. No gene is listed for this step.
Step 8: Succinate <=> Fumarate. Reaction R02164. No gene is listed for this step.
Step 9: Fumarate <=> (S)-Malate. (S)-Malate <=> Fumarate + H2O (R01082, EC 4.2.1.2). Catalysed by fumarate hydratase subunit alpha: PF1755; fumarate hydratase subunit beta: PF1754.
Step 10: (S)-Malate <=> Oxaloacetate. Reaction R00342 or R00361. No gene is listed for this step.

## Reaction sequence 33
Step 1: ADP <=> dADP. dADP + Thioredoxin disulfide + H2O <=> Thioredoxin + ADP (R02017, EC 1.17.4.1). Catalysed by ribonucleoside-diphosphate reductase alpha chain: PF0440.
Step 2: dADP <=> dATP. ATP + dADP <=> ADP + dATP (R01137, EC 2.7.4.6). Catalysed by nucleoside-diphosphate kinase: PF0931.
Step 3: New starting compound: GDP <=> dGDP. dGDP + Thioredoxin disulfide + H2O <=> GDP + Thioredoxin (R02019, EC 1.17.4.1). Catalysed by ribonucleoside-diphosphate reductase alpha chain: PF0440.
Step 4: dGDP <=> dGTP. ATP + dGDP <=> ADP + dGTP (R01857, EC 2.7.4.6). Catalysed by nucleoside-diphosphate kinase: PF0931.
Step 5: New starting compound: CDP <=> dCDP. dCDP + Thioredoxin disulfide + H2O <=> Thioredoxin + CDP (R02024, EC 1.17.4.1). Catalysed by ribonucleoside-diphosphate reductase alpha chain: PF0440.
Step 6: dCDP <=> dCTP. ATP + dCDP <=> ADP + dCTP (R02326, EC 2.7.4.6). Catalysed by nucleoside-diphosphate kinase: PF0931.
Step 7: New starting compound: UDP <=> dUDP. dUDP + Thioredoxin disulfide + H2O <=> Thioredoxin + UDP (R02018, EC 1.17.4.1). Catalysed by ribonucleoside-diphosphate reductase alpha chain: PF0440.
Step 8: dUDP <=> dUTP. ATP + dUDP <=> ADP + dUTP (R02331, EC 2.7.4.6). Catalysed by nucleoside-diphosphate kinase: PF0931.

## Reaction sequence 34 (genes listed for only part of it)
Step 1: Acetyl-CoA <=> Pyruvate. 2 Reduced ferredoxin + Acetyl-CoA + CO2 + 2 H+ <=> 2 Oxidized ferredoxin + Pyruvate + CoA (R01196, EC 1.2.7.1, 1.2.7.11). Catalysed by pyruvate ferredoxin oxidoreductase alpha subunit: PF0966; pyruvate ferredoxin oxidoreductase beta subunit: PF0965; pyruvate ferredoxin oxidoreductase delta subunit: PF0967; 2-oxoglutarate/2-oxoacid ferredoxin oxidoreductase subunit alpha: PF0754, PF1768, PF1771; 2-oxoglutarate/2-oxoacid ferredoxin oxidoreductase subunit beta: PF0753, PF1769, PF1772; 2-oxoisovalerate/pyruvate ferredoxin oxidoreductase gamma subunit: PF0971.
Step 2: Pyruvate <=> Phosphoenolpyruvate. ATP + Pyruvate + H2O <=> AMP + Phosphoenolpyruvate + Orthophosphate (R00199, EC 2.7.9.2). Catalysed by pyruvate, water dikinase: PF0043.
Step 3: Phosphoenolpyruvate <=> Oxaloacetate. Orthophosphate + Oxaloacetate <=> H2O + Phosphoenolpyruvate + CO2 (R00345, EC 4.1.1.31). Catalysed by phosphoenolpyruvate carboxylase: PF1975.
Step 4: Oxaloacetate <=> (S)-Malate. Reaction R00342. No gene is listed for this step.
Step 5: (S)-Malate <=> Fumarate. Reaction R01082 (PF1755, PF1754), as in step 9 of reaction sequence 32.
Step 6: Fumarate <=> Succinate. Reaction R02164 or R00402. No gene is listed for this step.
Step 7: Succinate <=> Succinyl-CoA. Reaction R00405. No gene is listed for this step.
Step 8: Succinyl-CoA <=> 2-Oxoglutarate. Reaction R01197 (PF0754, PF1768, PF1771, PF0753, PF1769, PF1772, PF1767, PF1770, PF1773), as in the alternative to steps 4-5 of reaction sequence 32.
Step 9: 2-Oxoglutarate <=> Isocitrate. Reaction R00267 (PF0202), as in step 3 of reaction sequence 7.
Step 10: Isocitrate <=> cis-Aconitate. Reaction R01900 (PF0201), as in step 2 of reaction sequence 7.
Step 11: cis-Aconitate <=> Citrate. Reaction R01325 (PF0201), as in step 2 of reaction sequence 7.
Step 12: Citrate <=> (3S)-Citryl-CoA. Reaction R01322. No gene is listed for this step.
Step 13: (3S)-Citryl-CoA <=> Oxaloacetate + Acetyl-CoA. Reaction R00354. No gene is listed for this step.

## Reaction sequence 35 (genes listed for only part of it)
Step 1: GTP <=> 2,5-Diamino-6-(5-phospho-D-ribosylamino)pyrimidin-4(3H)-one. GTP + 4 H2O <=> Formate + 2,5-Diamino-6-(5-phospho-D-ribosylamino)pyrimidin-4(3H)-one + 2 Orthophosphate (R00425, EC 3.5.4.25). Catalysed by 3,4-dihydroxy 2-butanone 4-phosphate synthase / GTP cyclohydrolase II: PF0064.
Step 2: 2,5-Diamino-6-(5-phospho-D-ribosylamino)pyrimidin-4(3H)-one <=> 5-Amino-6-(5'-phosphoribosylamino)uracil. 2,5-Diamino-6-(5-phospho-D-ribosylamino)pyrimidin-4(3H)-one + H2O <=> 5-Amino-6-(5'-phosphoribosylamino)uracil + Ammonia (R03459, EC 3.5.4.26). Catalysed by diaminohydroxyphosphoribosylaminopyrimidine deaminase / 5-amino-6-(5-phosphoribosylamino)uracil reductase: PF0062.
Step 3: 5-Amino-6-(5'-phosphoribosylamino)uracil <=> 5-Amino-6-(5'-phospho-D-ribitylamino)uracil. 5-Amino-6-(5'-phospho-D-ribitylamino)uracil + NADP+ <=> 5-Amino-6-(5'-phosphoribosylamino)uracil + NADPH + H+ (R03458, EC 1.1.1.193). Catalysed by diaminohydroxyphosphoribosylaminopyrimidine deaminase / 5-amino-6-(5-phosphoribosylamino)uracil reductase: PF0062.
Step 4: 5-Amino-6-(5'-phospho-D-ribitylamino)uracil <=> 5-Amino-6-(1-D-ribitylamino)uracil. Reaction R07280. No gene is listed for this step.
Step 5: New starting compound: D-Ribulose 5-phosphate <=> L-3,4-Dihydroxybutan-2-one 4-phosphate. D-Ribulose 5-phosphate <=> L-3,4-Dihydroxybutan-2-one 4-phosphate + Formate (R07281, EC 4.1.99.12). Catalysed by 3,4-dihydroxy 2-butanone 4-phosphate synthase / GTP cyclohydrolase II: PF0064.
Step 6: 5-Amino-6-(1-D-ribitylamino)uracil + L-3,4-Dihydroxybutan-2-one 4-phosphate <=> 6,7-Dimethyl-8-(D-ribityl)lumazine. 5-Amino-6-(1-D-ribitylamino)uracil + L-3,4-Dihydroxybutan-2-one 4-phosphate <=> 6,7-Dimethyl-8-(D-ribityl)lumazine + 2 H2O + Orthophosphate (R04457, EC 2.5.1.78). Catalysed by 6,7-dimethyl-8-ribityllumazine synthase: PF0063.
Step 7: 6,7-Dimethyl-8-(D-ribityl)lumazine <=> Riboflavin. 2 6,7-Dimethyl-8-(D-ribityl)lumazine <=> Riboflavin + 5-Amino-6-(1-D-ribitylamino)uracil (R00066, EC 2.5.1.9). Catalysed by riboflavin synthase: PF0061.
Step 8: Riboflavin <=> FMN. Reaction R00549. No gene is listed for this step.
Step 9: FMN <=> FAD. ATP + FMN <=> Diphosphate + FAD (R00161, EC 2.7.7.2). Catalysed by FAD synthetase: PF1116.

## Reaction sequence 36 (genes listed for only part of it)
Step 1: L-Aspartate <=> 4-Phospho-L-aspartate. Reaction R00480 (PF1052, PF1053), as in step 1 of reaction sequence 10.
Step 2: 4-Phospho-L-aspartate <=> L-Aspartate 4-semialdehyde. Reaction R02291 (PF1056), as in step 2 of reaction sequence 10.
Step 3: L-Aspartate 4-semialdehyde <=> L-Homoserine. Reaction R01773 (PF1104), as in step 3 of reaction sequence 10. Alternatively: Reaction R01775 (PF1104), as in step 3 of reaction sequence 10.
Step 4: L-Homoserine <=> O-Succinyl-L-homoserine. Reaction R01777. No gene is listed for this step.
Step 5: O-Succinyl-L-homoserine <=> L-Cystathionine. O-Succinyl-L-homoserine + L-Cysteine <=> L-Cystathionine + Succinate (R03260, EC 2.5.1.48). Catalysed by cystathionine gamma-synthase: PF1266.
Step 6: From the product of step 3: L-Homoserine <=> O-Phospho-L-homoserine. Reaction R01771 (PF1054), as in step 4 of reaction sequence 10.
Step 7: O-Phospho-L-homoserine <=> L-Cystathionine. Reaction R13363. No gene is listed for this step.
Step 8: L-Cystathionine <=> L-Homocysteine. Reaction R01286. No gene is listed for this step.
Step 9: L-Homocysteine <=> L-Methionine. 5-Methyltetrahydropteroyltri-L-glutamate + L-Homocysteine <=> Tetrahydropteroyltri-L-glutamate + L-Methionine (R04405, EC 2.1.1.14). Catalysed by 5-methyltetrahydropteroyltriglutamate--homocysteine methyltransferase: PF1268, PF1269.

## Reaction sequence 37 (genes listed for only part of it)
Step 1: Cob(II)yrinate a,c diamide <=> Adenosyl cobyrinate a,c diamide. 2 ATP + 2 Cob(II)yrinate a,c diamide + [Reduced NADPH---hemoprotein reductase] <=> 2 Triphosphate + 2 Adenosyl cobyrinate a,c diamide + [Oxidized NADPH---hemoprotein reductase] (R12184, EC 2.5.1.17). Catalysed by cob(I)alamin adenosyltransferase: PF2038.
Step 2: Adenosyl cobyrinate a,c diamide <=> Adenosyl cobyrinate hexaamide. Adenosyl cobyrinate a,c diamide + 4 L-Glutamine + 4 ATP + 4 H2O <=> Adenosyl cobyrinate hexaamide + 4 L-Glutamate + 4 Orthophosphate + 4 ADP (R05225, EC 6.3.5.10). Catalysed by adenosylcobyric acid synthase: PF0301.
Step 3: Adenosyl cobyrinate hexaamide <=> Adenosyl cobinamide. ATP + Adenosyl cobyrinate hexaamide + (R)-1-Aminopropan-2-ol <=> ADP + Orthophosphate + Adenosyl cobinamide (R07302, EC 6.3.1.10). Catalysed by adenosylcobinamide-phosphate synthase: PF0296.
Step 4: Adenosyl cobinamide <=> Adenosyl cobinamide phosphate. Reaction R05221 or R06558. No gene is listed for this step.
* Alternative to steps 3-4: Adenosyl cobyrinate hexaamide <=> Adenosyl cobinamide phosphate. Adenosyl cobyrinate hexaamide + D-1-Aminopropan-2-ol O-phosphate + ATP <=> Adenosyl cobinamide phosphate + ADP + Orthophosphate (R06529, EC 6.3.1.10). Catalysed by adenosylcobinamide-phosphate synthase: PF0296.
Step 5: Adenosyl cobinamide phosphate <=> Adenosine-GDP-cobinamide. Adenosyl cobinamide phosphate + GTP <=> Adenosine-GDP-cobinamide + Diphosphate (R05222, EC 2.7.7.62). Catalysed by adenosylcobinamide-phosphate guanylyltransferase: PF0300.
Step 6: New starting compound: Dimethylbenzimidazole <=> N1-(5-Phospho-alpha-D-ribosyl)-5,6-dimethylbenzimidazole. Reaction R04148. No gene is listed for this step.
Step 7: N1-(5-Phospho-alpha-D-ribosyl)-5,6-dimethylbenzimidazole <=> alpha-Ribazole. Reaction R04594. No gene is listed for this step.
Step 8: Adenosine-GDP-cobinamide + alpha-Ribazole <=> Cobamide coenzyme. Cobamide coenzyme + GMP <=> Adenosine-GDP-cobinamide + alpha-Ribazole (R05223, EC 2.7.8.26). Catalysed by adenosylcobinamide-GDP ribazoletransferase: PF0299, PF0836.

## Reaction sequence 38
Step 1: L-Aspartate <=> Iminoaspartate. L-Aspartate + Oxygen <=> Iminoaspartate + Hydrogen peroxide (R00481, EC 1.4.3.16). Catalysed by L-aspartate oxidase: PF1976.
Step 2: Iminoaspartate <=> Quinolinate. Quinolinate + 2 H2O + Orthophosphate <=> Iminoaspartate + Glycerone phosphate (R04292, EC 2.5.1.72). Catalysed by quinolinate synthase: PF1977.
Step 3: Quinolinate <=> Nicotinate D-ribonucleotide. Nicotinate D-ribonucleotide + Diphosphate + CO2 <=> Quinolinate + 5-Phospho-alpha-D-ribose 1-diphosphate (R03348, EC 2.4.2.19). Catalysed by nicotinate-nucleotide pyrophosphorylase (carboxylating): PF1978.
Step 4: Nicotinate D-ribonucleotide <=> Deamino-NAD+. ATP + Nicotinate D-ribonucleotide <=> Diphosphate + Deamino-NAD+ (R03005, EC 2.7.7.1). Catalysed by nicotinamide-nucleotide adenylyltransferase: PF0458.
Step 5: Deamino-NAD+ <=> NAD+. ATP + Deamino-NAD+ + Ammonia <=> AMP + Diphosphate + NAD+ (R00189, EC 6.3.1.5). Catalysed by NAD+ synthase: PF0098.

## Reaction sequence 39
Step 1: L-Glutamate <=> LysW-L-glutamate. L-Glutamate + alpha-Aminoadipate carrier protein LysW + ATP <=> LysW-L-glutamate + ADP + Orthophosphate (R10929, EC 6.3.2.60). Catalysed by alpha-aminoadipate-LysW ligase/glutamate-LysW ligase: PF1682.
Step 2: LysW-L-glutamate <=> LysW-L-glutamyl 5-phosphate. LysW-L-glutamate + ATP <=> LysW-L-glutamyl 5-phosphate + ADP (R10930, EC 2.7.2.19). Catalysed by [amino group carrier protein]-L-2-aminoadipate/L-glutamate 6-kinase: PF1684.
Step 3: LysW-L-glutamyl 5-phosphate <=> LysW-L-glutamate 5-semialdehyde. LysW-L-glutamyl 5-phosphate + NADPH + H+ <=> LysW-L-glutamate 5-semialdehyde + NADP+ + Orthophosphate (R10931, EC 1.2.1.106). Catalysed by [amino group carrier protein]-6-phospho-L-2-aminoadipate/5-phospho-L-glutamate reductase: PF1683.

Name of this pathway: Metabolic pathways - Pyrococcus furiosus DSM 3638
KEGG pathway pfu01100
